One subsystem of SRR9220328.asm1 (Gibbons-Lab/2021_microbiome_course_data), a genome-scale metabolic model of an organism or community that the file does not name: 8 reactions and 13 genes.
The model file names no subsystems; reactions are grouped by the subsystem or pathway that their identifiers have in BiGG, VMH, KEGG or MetaCyc, so a group may be only a fragment of its pathway.

reaction | equation | compartment | EC | gene rule | PMID
Glutaminase | L-Glutamine + H2O → L-Glutamate + Ammonium | periplasm | 1.4.1.13, 1.4.7.1, 3.5.1.2, 3.5.1.38, 4.3.3.6, 6.3.4.2, 6.3.5.2, 6.3.5.4, 6.3.5.5 | k141_2_5 | -
UDP N acetylglucosamine diphosphorylase | N-Acetyl-D-glucosamine 1-phosphate + H+ + UTP ⇌ Diphosphate + UDP-N-acetyl-D-galactosamine | cytosol | 2.7.7.23 | k141_61_97 | -
Glutamine synthetase | ATP + L-Glutamate + Ammonium → ADP + L-Glutamine + H+ + Phosphate | cytosol | 6.3.1.2 | k141_11_164 | -
Glutaminase | L-Glutamine + H2O → L-Glutamate + Ammonium | cytosol | 1.4.1.13, 1.4.7.1, 3.5.1.2, 3.5.1.38, 4.3.3.6, 6.3.4.2, 6.3.5.2, 6.3.5.4, 6.3.5.5 | k141_2_5 or k141_46_87 or k141_46_88 or k141_47_95 or k141_56_146 or k141_64_5 or k141_65_60 | -
Glutamate dehydrogenase  NAD | L-Glutamate + H2O + Nicotinamide adenine dinucleotide ⇌ 2-Oxoglutarate + H+ + Nicotinamide adenine dinucleotide - reduced + Ammonium | cytosol | 1.4.1.2, 1.4.1.3, 1.4.1.4 | k141_47_167 | -
Glutamate dehydrogenase (NADP) | L-Glutamate + H2O + Nicotinamide adenine dinucleotide phosphate ⇌ 2-Oxoglutarate + H+ + Nicotinamide adenine dinucleotide phosphate - reduced + Ammonium | cytosol | 1.4.1.13, 1.4.1.3, 1.4.1.4 | k141_47_167 | -
Glutamate synthase  NADH2 | 2-Oxoglutarate + L-Glutamine + H+ + Nicotinamide adenine dinucleotide - reduced → 2 L-Glutamate + Nicotinamide adenine dinucleotide | cytosol | 1.4.1.14 | k141_46_49 or k141_58_20 or k141_64_5 | -
Glutamate synthase (NADPH) | 2-Oxoglutarate + L-Glutamine + H+ + Nicotinamide adenine dinucleotide phosphate - reduced → 2 L-Glutamate + Nicotinamide adenine dinucleotide phosphate | cytosol | 1.4.1.13 | k141_46_198 or k141_58_20 or k141_64_5 | -

Subsystem: Glutamate metabolism